A KEGG organism pathway
Organism: Mycetomoellerius zeteki (Eukaryotes > Animals > Insects > Hymenoptera)
The steps and any description are KEGG's general ones. This genome's genes are matched to them by orthology.
Only part of this genome's gene assignments is listed here. (part 3 of 7)

## Reaction sequence 46 (genes listed for only part of it)
Step 10: (GlcNAc)2 (Man)7 (PP-Dol)1 <=> (GlcNAc)2 (Man)8 (PP-Dol)1. Dolichyl phosphate D-mannose + G10596 <=> Dolichyl phosphate + G10597 (R06260, EC 2.4.1.260). Catalysed by alpha-1,6-mannosyltransferase: Alg12 (108724298).
Step 11: (GlcNAc)2 (Man)8 (PP-Dol)1 <=> (GlcNAc)2 (Man)9 (PP-Dol)1. Dolichyl phosphate D-mannose + G10597 <=> Dolichyl phosphate + G00007 (R06261, EC 2.4.1.261). Catalysed by alpha-1,2-mannosyltransferase: Alg9.
Step 12: From the substrate of step 1: Dolichyl phosphate <=> Dolichyl beta-D-glucosyl phosphate. UDP-glucose + Dolichyl phosphate <=> UDP + Dolichyl beta-D-glucosyl phosphate (R01005, EC 2.4.1.117). Catalysed by dolichyl-phosphate beta-glucosyltransferase: wol (108721222).
Step 13: Dolichyl beta-D-glucosyl phosphate + (GlcNAc)2 (Man)9 (PP-Dol)1 <=> (Glc)1 (GlcNAc)2 (Man)9 (PP-Dol)1. Reaction R06262.
Step 14: (Glc)1 (GlcNAc)2 (Man)9 (PP-Dol)1 <=> (Glc)2 (GlcNAc)2 (Man)9 (PP-Dol)1. Dolichyl D-glucosyl phosphate + G10598 <=> Dolichyl phosphate + G10599 (R06263, EC 2.4.1.265). Catalysed by alpha-1,3-glucosyltransferase: xit (108729892).
Step 15: (Glc)2 (GlcNAc)2 (Man)9 (PP-Dol)1 <=> (Glc)3 (GlcNAc)2 (Man)9 (PP-Dol)1. Dolichyl D-glucosyl phosphate + G10599 <=> Dolichyl phosphate + G00008 (R06264, EC 2.4.1.256). Catalysed by alpha-1,2-glucosyltransferase: Alg10 (108726530).

## Reaction sequence 47 (genes listed for only part of it)
Step 1: L-Lysine <=> N6-(L-1,3-Dicarboxypropyl)-L-lysine. N6-(L-1,3-Dicarboxypropyl)-L-lysine + NADP+ + H2O <=> L-Lysine + 2-Oxoglutarate + NADPH + H+ (R00716, EC 1.5.1.8). Catalysed by alpha-aminoadipic semialdehyde synthase: LKRSDH (108722672).
Step 2: N6-(L-1,3-Dicarboxypropyl)-L-lysine <=> L-2-Aminoadipate 6-semialdehyde. N6-(L-1,3-Dicarboxypropyl)-L-lysine + NAD+ + H2O <=> L-Glutamate + L-2-Aminoadipate 6-semialdehyde + NADH + H+ (R02313, EC 1.5.1.9). Catalysed by alpha-aminoadipic semialdehyde synthase: LKRSDH.
Step 3: L-2-Aminoadipate 6-semialdehyde <=> L-2-Aminoadipate. L-2-Aminoadipate 6-semialdehyde + NAD+ + H2O <=> L-2-Aminoadipate + NADH + H+ (R03102, EC 1.2.1.31). Catalysed by aldehyde dehydrogenase family 7 member A1: Aldh7A1 (108720917). Alternatively: L-2-Aminoadipate 6-semialdehyde + NADP+ + H2O <=> L-2-Aminoadipate + NADPH + H+ (R03103, EC 1.2.1.31). Catalysed by aldehyde dehydrogenase family 7 member A1: Aldh7A1.
Step 4: L-2-Aminoadipate <=> 2-Oxoadipate. L-2-Aminoadipate + 2-Oxoglutarate <=> 2-Oxoadipate + L-Glutamate (R01939, EC 2.6.1.39). Catalysed by kynurenine/2-aminoadipate aminotransferase: 108725491.
Step 5: 2-Oxoadipate + Enzyme N6-(lipoyl)lysine => [Dihydrolipoyllysine-residue succinyltransferase] S-glutaryldihydrolipoyllysine. 2-Oxoadipate + Enzyme N6-(lipoyl)lysine <=> [Dihydrolipoyllysine-residue succinyltransferase] S-glutaryldihydrolipoyllysine + CO2 (R01940, EC 1.2.4.-). Catalysed by 2-oxoadipate dehydrogenase E1 component: 108730060. Alternatively: 2-Oxoadipate + Thiamin diphosphate <=> 4-Carboxy-1-hydroxybutyryl-ThPP + CO2 (R13166, EC 1.2.4.-). Catalysed by 2-oxoadipate dehydrogenase E1 component: 108730060. Then: 4-Carboxy-1-hydroxybutyryl-ThPP + Enzyme N6-(lipoyl)lysine <=> [Dihydrolipoyllysine-residue succinyltransferase] S-glutaryldihydrolipoyllysine + Thiamin diphosphate (R13167, EC 1.2.4.-). Catalysed by 2-oxoadipate dehydrogenase E1 component: 108730060.
Step 6: [Dihydrolipoyllysine-residue succinyltransferase] S-glutaryldihydrolipoyllysine => Glutaryl-CoA. Glutaryl-CoA + Enzyme N6-(dihydrolipoyl)lysine <=> CoA + [Dihydrolipoyllysine-residue succinyltransferase] S-glutaryldihydrolipoyllysine (R02571, EC 2.3.1.61). Catalysed by 2-oxoglutarate dehydrogenase E2 component (dihydrolipoamide succinyltransferase): 108729257.
- Alternative to steps 5-6: 2-Oxoadipate <=> Glutaryl-CoA. 2-Oxoadipate + CoA + NAD+ <=> Glutaryl-CoA + CO2 + NADH + H+ (R01933, EC 1.2.1.-). Catalysed by dihydrolipoyl dehydrogenase: 108721010; 2-oxoglutarate dehydrogenase E2 component (dihydrolipoamide succinyltransferase): 108729257; 2-oxoadipate dehydrogenase E1 component: 108730060.
Step 7: New starting compound: Enzyme N6-(dihydrolipoyl)lysine <=> Enzyme N6-(lipoyl)lysine. Reaction R07618 (108721010), as in step 6 of reaction sequence 45.
Step 8: From the product of step 6: Glutaryl-CoA <=> Crotonoyl-CoA. Glutaryl-CoA + Electron-transferring flavoprotein <=> Crotonoyl-CoA + Reduced electron-transferring flavoprotein + CO2 (R02488, EC 1.3.8.6). Catalysed by glutaryl-CoA dehydrogenase: 108731574.
Step 9: Crotonoyl-CoA <=> (S)-3-Hydroxybutanoyl-CoA. Reaction R03026 (Echs1, Mtpalpha), as in step 26 of reaction sequence 1.
Step 10: (S)-3-Hydroxybutanoyl-CoA <=> Acetoacetyl-CoA. Reaction R01975.

## Reaction sequence 48
Step 1: ADP <=> dADP. dADP + Thioredoxin disulfide + H2O <=> Thioredoxin + ADP (R02017, EC 1.17.4.1). Catalysed by ribonucleoside-diphosphate reductase subunit M2: RnrS (108722328).
Step 2: dADP <=> dATP. ATP + dADP <=> ADP + dATP (R01137, EC 2.7.4.6). Catalysed by nucleoside-diphosphate kinase: nmdyn-D7, awd, 108731373.
Step 3: New starting compound: GDP <=> dGDP. dGDP + Thioredoxin disulfide + H2O <=> GDP + Thioredoxin (R02019, EC 1.17.4.1). Catalysed by ribonucleoside-diphosphate reductase subunit M2: RnrS.
Step 4: dGDP <=> dGTP. ATP + dGDP <=> ADP + dGTP (R01857, EC 2.7.4.6). Catalysed by nucleoside-diphosphate kinase: nmdyn-D7, awd, 108731373.
Step 5: New starting compound: CDP <=> dCDP. dCDP + Thioredoxin disulfide + H2O <=> Thioredoxin + CDP (R02024, EC 1.17.4.1). Catalysed by ribonucleoside-diphosphate reductase subunit M2: RnrS.
Step 6: dCDP <=> dCTP. ATP + dCDP <=> ADP + dCTP (R02326, EC 2.7.4.6). Catalysed by nucleoside-diphosphate kinase: nmdyn-D7, awd, 108731373.
Step 7: New starting compound: UDP <=> dUDP. dUDP + Thioredoxin disulfide + H2O <=> Thioredoxin + UDP (R02018, EC 1.17.4.1). Catalysed by ribonucleoside-diphosphate reductase subunit M2: RnrS.
Step 8: dUDP <=> dUTP. ATP + dUDP <=> ADP + dUTP (R02331, EC 2.7.4.6). Catalysed by nucleoside-diphosphate kinase: nmdyn-D7, awd, 108731373.

## Reaction sequence 49 (genes listed for only part of it)
Step 1: L-Methionine <=> S-Adenosyl-L-methionine. Reaction R00177 (Sam-S), as in step 1 of reaction sequence 20.
Step 2: S-Adenosyl-L-methionine <=> S-Adenosylmethioninamine. S-Adenosyl-L-methionine + H+ <=> S-Adenosylmethioninamine + CO2 (R00178, EC 4.1.1.50). Catalysed by S-adenosylmethionine decarboxylase: SamDC (108727870).
Step 3: S-Adenosylmethioninamine <=> 5'-Methylthioadenosine. S-Adenosylmethioninamine + Putrescine <=> 5'-Methylthioadenosine + Spermidine (R01920, EC 2.5.1.16). Catalysed by spermidine synthase: SpdS (108726939).
Step 4: 5'-Methylthioadenosine <=> 5-Methylthio-D-ribose. Reaction R01401.
Step 5: 5-Methylthio-D-ribose <=> S-Methyl-5-thio-D-ribose 1-phosphate. Reaction R04143.
- Alternative to steps 4-5: 5'-Methylthioadenosine <=> S-Methyl-5-thio-D-ribose 1-phosphate. 5'-Methylthioadenosine + Orthophosphate <=> Adenine + S-Methyl-5-thio-D-ribose 1-phosphate (R01402, EC 2.4.2.28). Catalysed by 5'-methylthioadenosine phosphorylase: 108730514.
Step 6: S-Methyl-5-thio-D-ribose 1-phosphate <=> S-Methyl-5-thio-D-ribulose 1-phosphate (R04420, EC 5.3.1.23). Catalysed by methylthioribose-1-phosphate isomerase: 108724234.
Step 7: S-Methyl-5-thio-D-ribulose 1-phosphate <=> 2,3-Diketo-5-methylthiopentyl-1-phosphate. S-Methyl-5-thio-D-ribulose 1-phosphate <=> 2,3-Diketo-5-methylthiopentyl-1-phosphate + H2O (R07392, EC 4.2.1.109). Catalysed by methylthioribulose-1-phosphate dehydratase: 108725374.
Step 8: 2,3-Diketo-5-methylthiopentyl-1-phosphate <=> 2-Hydroxy-3-keto-5-methylthiopentenyl-1-phosphate. Reaction R07393.
Step 9: 2-Hydroxy-3-keto-5-methylthiopentenyl-1-phosphate <=> 1,2-Dihydroxy-5-(methylthio)pent-1-en-3-one. Reaction R07394.
Step 10: 1,2-Dihydroxy-5-(methylthio)pent-1-en-3-one <=> 4-Methylthio-2-oxobutanoic acid. 1,2-Dihydroxy-5-(methylthio)pent-1-en-3-one + Oxygen <=> 4-Methylthio-2-oxobutanoic acid + Formate (R07364, EC 1.13.11.54). Catalysed by 1,2-dihydroxy-3-keto-5-methylthiopentene dioxygenase: Adi1 (108722283).
Step 11: 4-Methylthio-2-oxobutanoic acid <=> L-Methionine. 4-Methylthio-2-oxobutanoic acid + L-Glutamate <=> L-Methionine + 2-Oxoglutarate (R07396, EC 2.6.1.5). Catalysed by tyrosine aminotransferase: Tat (108721483).

## Reaction sequence 50 (genes listed for only part of it)
Step 1: L-Leucine <=> 4-Methyl-2-oxopentanoate. L-Leucine + 2-Oxoglutarate <=> 4-Methyl-2-oxopentanoate + L-Glutamate (R01090, EC 2.6.1.42). Catalysed by branched-chain amino acid aminotransferase: Bcat (108725851).
Step 2: 4-Methyl-2-oxopentanoate + Enzyme N6-(lipoyl)lysine => [Dihydrolipoyllysine-residue (2-methylpropanoyl)transferase] S-(3-methylbutanoyl)dihydrolipoyllysine. 4-Methyl-2-oxopentanoate + Thiamin diphosphate <=> 3-Methyl-1-hydroxybutyl-ThPP + CO2 (R07601, EC 1.2.4.4). Catalysed by 2-oxoisovalerate dehydrogenase E1 component subunit alpha: BckdhA (108727493); 2-oxoisovalerate dehydrogenase E1 component subunit beta: BckdhB (108726923). Then: 3-Methyl-1-hydroxybutyl-ThPP + Enzyme N6-(lipoyl)lysine <=> [Dihydrolipoyllysine-residue (2-methylpropanoyl)transferase] S-(3-methylbutanoyl)dihydrolipoyllysine + Thiamin diphosphate (R07602, EC 1.2.4.4). Catalysed by 2-oxoisovalerate dehydrogenase E1 component subunit alpha: BckdhA; 2-oxoisovalerate dehydrogenase E1 component subunit beta: BckdhB.
Step 3: [Dihydrolipoyllysine-residue (2-methylpropanoyl)transferase] S-(3-methylbutanoyl)dihydrolipoyllysine <=> 3-Methylbutanoyl-CoA + Enzyme N6-(dihydrolipoyl)lysine. 3-Methylbutanoyl-CoA + Enzyme N6-(dihydrolipoyl)lysine <=> CoA + [Dihydrolipoyllysine-residue (2-methylpropanoyl)transferase] S-(3-methylbutanoyl)dihydrolipoyllysine (R04097, EC 2.3.1.168). Catalysed by 2-oxoisovalerate dehydrogenase E2 component (dihydrolipoyl transacylase): Dbct (108731705).
Step 4: Enzyme N6-(dihydrolipoyl)lysine <=> Enzyme N6-(lipoyl)lysine. Reaction R07618 (108721010), as in step 6 of reaction sequence 45.
Step 5: From the product of step 3: 3-Methylbutanoyl-CoA <=> 3-Methylcrotonyl-CoA. 3-Methylbutanoyl-CoA + FAD <=> 3-Methylcrotonyl-CoA + FADH2 (R04095, EC 1.3.8.7). Catalysed by acyl-CoA dehydrogenase: Mcad.
Step 6: 3-Methylcrotonyl-CoA <=> 3-Methylglutaconyl-CoA. ATP + 3-Methylcrotonyl-CoA + HCO3- <=> ADP + Orthophosphate + 3-Methylglutaconyl-CoA (R04138, EC 6.4.1.4). Catalysed by 3-methylcrotonyl-CoA carboxylase alpha subunit: Mccc1 (108730411); 3-methylcrotonyl-CoA carboxylase beta subunit: Mccc2 (108724735).
Step 7: 3-Methylglutaconyl-CoA <=> (S)-3-Hydroxy-3-methylglutaryl-CoA. Reaction R02085.
Step 8: (S)-3-Hydroxy-3-methylglutaryl-CoA <=> Acetoacetate. (S)-3-Hydroxy-3-methylglutaryl-CoA <=> Acetyl-CoA + Acetoacetate (R01360, EC 4.1.3.4). Catalysed by hydroxymethylglutaryl-CoA lyase: Hmgcl (108729616).

## Reaction sequence 51 (genes listed for only part of it)
Step 1: 1-Phosphatidyl-D-myo-inositol <=> (GlcNAc)1 (Ino-P)1. UDP-N-acetyl-D-glucosamine + 1-Phosphatidyl-D-myo-inositol <=> UDP + G00143 (R05916, EC 2.4.1.198). Catalysed by phosphatidylinositol N-acetylglucosaminyltransferase subunit A: PIG-A (108731346); phosphatidylinositol N-acetylglucosaminyltransferase subunit C: PIG-C (108723032); phosphatidylinositol N-acetylglucosaminyltransferase subunit Q: PIG-Q (108725749); phosphatidylinositol N-acetylglucosaminyltransferase subunit P: 108722105.
Step 2: (GlcNAc)1 (Ino-P)1 <=> (GlcN)1 (Ino-P)1. G00143 + H2O <=> G00144 + Acetate (R05917, EC 3.5.1.89). Catalysed by N-acetylglucosaminylphosphatidylinositol deacetylase: PIG-L (108724970).
Step 3: (GlcN)1 (Ino-P)1 <=> (GlcN)1 (Ino(acyl)-P)1. Reaction R05918.
Step 4: (GlcN)1 (Ino(acyl)-P)1 <=> (GlcN)1 (Ino(acyl)-P)1 (Man)1. Dolichyl phosphate D-mannose + G00145 <=> Dolichyl phosphate + G00146 (R05919, EC 2.4.1.-). Catalysed by GPI mannosyltransferase 1 subunit M: 108721202; GPI mannosyltransferase 1 subunit X: 108723908.
Step 5: (GlcN)1 (Ino(acyl)-P)1 (Man)1 <=> (GlcN)1 (Ino(acyl)-P)1 (Man)2. Reaction R12350.
Step 6: (GlcN)1 (Ino(acyl)-P)1 (Man)2 <=> (GlcN)1 (Ino(acyl)-P)1 (Man)2 (EtN)1 (P)1. G13128 + Phosphatidylethanolamine <=> G00148 + 1,2-Diacyl-sn-glycerol (R12351, EC 2.7.-.-). Catalysed by GPI ethanolamine phosphate transferase 1: 108727633.
Step 7: (GlcN)1 (Ino(acyl)-P)1 (Man)2 (EtN)1 (P)1 <=> (GlcN)1 (Ino(acyl)-P)1 (Man)3 (EtN)1 (P)1. Dolichyl phosphate D-mannose + G00148 <=> Dolichyl phosphate + G00149 (R05922, EC 2.4.1.-). Catalysed by GPI mannosyltransferase 3: PIG-B (108730446).
Step 8: (GlcN)1 (Ino(acyl)-P)1 (Man)3 (EtN)1 (P)1 <=> (GlcN)1 (Ino(acyl)-P)1 (Man)3 (EtN)2 (P)2. Phosphatidylethanolamine + G00149 <=> 1,2-Diacyl-sn-glycerol + G13044 (R08107, EC 2.7.-.-). Catalysed by GPI ethanolamine phosphate transferase 2/3 subunit F: PIG-F (108730762).
Step 9: (GlcN)1 (Ino(acyl)-P)1 (Man)3 (EtN)2 (P)2 <=> (GlcN)1 (Ino(acyl)-P)1 (Man)3 (EtN)3 (P)3. Phosphatidylethanolamine + G13044 <=> 1,2-Diacyl-sn-glycerol + G13152 (R12702, EC 2.7.-.-). Catalysed by GPI ethanolamine phosphate transferase 2/3 subunit F: PIG-F; ethanolamine phosphate transferase 2 subunit G: PIG-G (108726069).

## Reaction sequence 52
Step 1: L-Glutamine <=> Carbamoyl phosphate. 2 ATP + L-Glutamine + HCO3- + H2O <=> 2 ADP + Orthophosphate + L-Glutamate + Carbamoyl phosphate (R00575, EC 6.3.5.5). Catalysed by carbamoyl-phosphate synthase / aspartate carbamoyltransferase / dihydroorotase: rudimentary (108723056).
Step 2: Carbamoyl phosphate <=> N-Carbamoyl-L-aspartate. Carbamoyl phosphate + L-Aspartate <=> Orthophosphate + N-Carbamoyl-L-aspartate (R01397, EC 2.1.3.2). Catalysed by carbamoyl-phosphate synthase / aspartate carbamoyltransferase / dihydroorotase: rudimentary.
Step 3: N-Carbamoyl-L-aspartate <=> (S)-Dihydroorotate. (S)-Dihydroorotate + H2O <=> N-Carbamoyl-L-aspartate (R01993, EC 3.5.2.3). Catalysed by carbamoyl-phosphate synthase / aspartate carbamoyltransferase / dihydroorotase: rudimentary.
Step 4: (S)-Dihydroorotate <=> Orotate. (S)-Dihydroorotate + Quinone <=> Orotate + Hydroquinone (R01868, EC 1.3.5.2). Catalysed by dihydroorotate dehydrogenase: Dhod (108730081).
Step 5: Orotate + 5-Phospho-alpha-D-ribose 1-diphosphate <=> Orotidine 5'-phosphate. Orotidine 5'-phosphate + Diphosphate <=> Orotate + 5-Phospho-alpha-D-ribose 1-diphosphate (R01870, EC 2.4.2.10). Catalysed by uridine monophosphate synthetase: r-l (108731964).
Step 6: Orotidine 5'-phosphate <=> UMP. Orotidine 5'-phosphate <=> UMP + CO2 (R00965, EC 4.1.1.23). Catalysed by uridine monophosphate synthetase: r-l.

## Reaction sequence 53 (genes listed for only part of it)
Step 1: Heparan sulfate <=> (GlcA)2 (GlcN)1 (GlcNAc)1 (LIdoA)1 (S)4. Heparan sulfate + H2O <=> Heparan sulfate + G13034 (R07811, EC 3.2.1.166). Catalysed by heparanase: 108729129.
Step 2: (GlcA)2 (GlcN)1 (GlcNAc)1 (LIdoA)1 (S)4 <=> (GlcA)2 (GlcN)1 (GlcNAc)1 (LIdoA)1 (S)3. G13034 + H2O <=> G13035 + Sulfate (R07812, EC 3.1.6.13). Catalysed by iduronate 2-sulfatase: Ids (108721965).
Step 3: (GlcA)2 (GlcN)1 (GlcNAc)1 (LIdoA)1 (S)3 <=> (GlcA)2 (GlcN)1 (GlcNAc)1 (S)3. Reaction R07813.
Step 4: (GlcA)2 (GlcN)1 (GlcNAc)1 (S)3 <=> (GlcA)2 (GlcN)1 (GlcNAc)1 (S)2. G13036 + H2O <=> G13037 + Sulfate (R07814, EC 3.10.1.1). Catalysed by N-sulfoglucosamine sulfohydrolase: Sgsh (108721812).
Step 5: (GlcA)2 (GlcN)1 (GlcNAc)1 (S)2 <=> (GlcA)2 (GlcNAc)2 (S)2. Reaction R07815.
Step 6: (GlcA)2 (GlcNAc)2 (S)2 <=> (GlcA)2 (GlcNAc)1 (S)2. G13038 + H2O <=> G13039 + N-Acetyl-D-glucosamine (R07816, EC 3.2.1.50). Catalysed by alpha-N-acetylglucosaminidase: Naglu (108721410).
Step 7: (GlcA)2 (GlcNAc)1 (S)2 <=> (GlcA)2 (GlcNAc)1 (S)1. Reaction R07817.
Step 8: (GlcA)2 (GlcNAc)1 (S)1 <=> (GlcA)1 (GlcNAc)1 (S)1. G13040 + H2O <=> G09660 + D-Glucuronate (R07818, EC 3.2.1.31). Catalysed by beta-glucuronidase: 108724803.
Step 9: (GlcA)1 (GlcNAc)1 (S)1 <=> (GlcA)1 (GlcNAc)1. G09660 + H2O <=> G02632 + Sulfate (R07819, EC 3.1.6.14). Catalysed by N-acetylglucosamine-6-sulfatase: 108724863.

## Reaction sequence 54 (genes listed for only part of it)
Step 1: (6Z,9Z,12Z,15Z,18Z,21Z)-Tetracosahexaenoyl-CoA => (2E,6Z,9Z,12Z,15Z,18Z,21Z)-Tetracosaheptaenoyl-CoA. Reaction R07934.
Step 2: (2E,6Z,9Z,12Z,15Z,18Z,21Z)-Tetracosaheptaenoyl-CoA => (3R,6Z,9Z,12Z,15Z,18Z,21Z)-3-Hydroxytetracosahexaenoyl-CoA. (3R,6Z,9Z,12Z,15Z,18Z,21Z)-3-Hydroxytetracosahexaenoyl-CoA <=> (2E,6Z,9Z,12Z,15Z,18Z,21Z)-Tetracosaheptaenoyl-CoA + H2O (R07935, EC 4.2.1.119). Catalysed by (3R)-3-hydroxyacyl-CoA dehydrogenase / 3a,7a,12a-trihydroxy-5b-cholest-24-enoyl-CoA hydratase / enoyl-CoA hydratase 2: Mfe2 (108727089).
Step 3: (3R,6Z,9Z,12Z,15Z,18Z,21Z)-3-Hydroxytetracosahexaenoyl-CoA => (6Z,9Z,12Z,15Z,18Z,21Z)-3-Oxotetracosahexaenoyl-CoA. (3R,6Z,9Z,12Z,15Z,18Z,21Z)-3-Hydroxytetracosahexaenoyl-CoA + NAD+ <=> (6Z,9Z,12Z,15Z,18Z,21Z)-3-Oxotetracosahexaenoyl-CoA + NADH + H+ (R07936, EC 1.1.1.-). Catalysed by (3R)-3-hydroxyacyl-CoA dehydrogenase / 3a,7a,12a-trihydroxy-5b-cholest-24-enoyl-CoA hydratase / enoyl-CoA hydratase 2: Mfe2.
Step 4: (6Z,9Z,12Z,15Z,18Z,21Z)-3-Oxotetracosahexaenoyl-CoA => (4Z,7Z,10Z,13Z,16Z,19Z)-Docosahexaenoyl-CoA. (4Z,7Z,10Z,13Z,16Z,19Z)-Docosahexaenoyl-CoA + Acetyl-CoA <=> CoA + (6Z,9Z,12Z,15Z,18Z,21Z)-3-Oxotetracosahexaenoyl-CoA (R07937, EC 2.3.1.176). Catalysed by sterol carrier protein 2: ScpX (108730408).
Step 5: New starting compound: (6Z,9Z,12Z,15Z,18Z)-Tetracosapentaenoyl-CoA => (2E,6Z,9Z,12Z,15Z,18Z)-Tetracosahexaenoyl-CoA. Reaction R07950.
Step 6: (2E,6Z,9Z,12Z,15Z,18Z)-Tetracosahexaenoyl-CoA => (3R,6Z,9Z,12Z,15Z,18Z)-3-Hydroxytetracosapentaenoyl-CoA. (3R,6Z,9Z,12Z,15Z,18Z)-3-Hydroxytetracosapentaenoyl-CoA <=> (2E,6Z,9Z,12Z,15Z,18Z)-Tetracosahexaenoyl-CoA + H2O (R07951, EC 4.2.1.119). Catalysed by (3R)-3-hydroxyacyl-CoA dehydrogenase / 3a,7a,12a-trihydroxy-5b-cholest-24-enoyl-CoA hydratase / enoyl-CoA hydratase 2: Mfe2.
Step 7: (3R,6Z,9Z,12Z,15Z,18Z)-3-Hydroxytetracosapentaenoyl-CoA => (6Z,9Z,12Z,15Z,18Z)-3-Oxotetracosapentaenoyl-CoA. (3R,6Z,9Z,12Z,15Z,18Z)-3-Hydroxytetracosapentaenoyl-CoA + NAD+ <=> (6Z,9Z,12Z,15Z,18Z)-3-Oxotetracosapentaenoyl-CoA + NADH + H+ (R07952, EC 1.1.1.-). Catalysed by (3R)-3-hydroxyacyl-CoA dehydrogenase / 3a,7a,12a-trihydroxy-5b-cholest-24-enoyl-CoA hydratase / enoyl-CoA hydratase 2: Mfe2.
Step 8: (6Z,9Z,12Z,15Z,18Z)-3-Oxotetracosapentaenoyl-CoA => (4Z,7Z,10Z,13Z,16Z)-Docosapentaenoyl-CoA. (4Z,7Z,10Z,13Z,16Z)-Docosapentaenoyl-CoA + Acetyl-CoA <=> CoA + (6Z,9Z,12Z,15Z,18Z)-3-Oxotetracosapentaenoyl-CoA (R07953, EC 2.3.1.176). Catalysed by sterol carrier protein 2: ScpX.

## Reaction sequence 55 (genes listed for only part of it)
Step 1: (25S)-3alpha,7alpha,12alpha-Trihydroxy-5beta-cholestan-26-oyl-CoA <=> (24E)-3alpha,7alpha,12alpha-Trihydroxy-5beta-cholest-24-enoyl-CoA. Reaction R08735.
Step 2: (24E)-3alpha,7alpha,12alpha-Trihydroxy-5beta-cholest-24-enoyl-CoA <=> (24R,25R)-3alpha,7alpha,12alpha,24-Tetrahydroxy-5beta-cholestanoyl-CoA. (24R,25R)-3alpha,7alpha,12alpha,24-Tetrahydroxy-5beta-cholestanoyl-CoA <=> (24E)-3alpha,7alpha,12alpha-Trihydroxy-5beta-cholest-24-enoyl-CoA + H2O (R04813, EC 4.2.1.107). Catalysed by (3R)-3-hydroxyacyl-CoA dehydrogenase / 3a,7a,12a-trihydroxy-5b-cholest-24-enoyl-CoA hydratase / enoyl-CoA hydratase 2: Mfe2.
Step 3: (24R,25R)-3alpha,7alpha,12alpha,24-Tetrahydroxy-5beta-cholestanoyl-CoA <=> 3alpha,7alpha,12alpha-Trihydroxy-5beta-24-oxocholestanoyl-CoA. (24R,25R)-3alpha,7alpha,12alpha,24-Tetrahydroxy-5beta-cholestanoyl-CoA + NAD+ <=> 3alpha,7alpha,12alpha-Trihydroxy-5beta-24-oxocholestanoyl-CoA + NADH + H+ (R04812, EC 1.1.1.-). Catalysed by (3R)-3-hydroxyacyl-CoA dehydrogenase / 3a,7a,12a-trihydroxy-5b-cholest-24-enoyl-CoA hydratase / enoyl-CoA hydratase 2: Mfe2.
Step 4: 3alpha,7alpha,12alpha-Trihydroxy-5beta-24-oxocholestanoyl-CoA <=> Choloyl-CoA. Propanoyl-CoA + Choloyl-CoA <=> CoA + 3alpha,7alpha,12alpha-Trihydroxy-5beta-24-oxocholestanoyl-CoA (R03719, EC 2.3.1.176). Catalysed by sterol carrier protein 2: ScpX.
Step 5: New starting compound: (25S)-3alpha,7alpha-Dihydroxy-5beta-cholestanoyl-CoA <=> (24E)-3alpha,7alpha-Dihydroxy-5beta-cholest-24-enoyl-CoA. Reaction R08740.
Step 6: (24E)-3alpha,7alpha-Dihydroxy-5beta-cholest-24-enoyl-CoA <=> (24R,25R)-3alpha,7alpha,24-Trihydroxy-5beta-cholestanoyl-CoA. (24E)-3alpha,7alpha-Dihydroxy-5beta-cholest-24-enoyl-CoA + H2O <=> (24R,25R)-3alpha,7alpha,24-Trihydroxy-5beta-cholestanoyl-CoA (R04809, EC 4.2.1.107). Catalysed by (3R)-3-hydroxyacyl-CoA dehydrogenase / 3a,7a,12a-trihydroxy-5b-cholest-24-enoyl-CoA hydratase / enoyl-CoA hydratase 2: Mfe2.
Step 7: (24R,25R)-3alpha,7alpha,24-Trihydroxy-5beta-cholestanoyl-CoA <=> 3alpha,7alpha-Dihydroxy-5beta-24-oxocholestanoyl-CoA. (24R,25R)-3alpha,7alpha,24-Trihydroxy-5beta-cholestanoyl-CoA + NAD+ <=> 3alpha,7alpha-Dihydroxy-5beta-24-oxocholestanoyl-CoA + NADH + H+ (R04810, EC 1.1.1.-). Catalysed by (3R)-3-hydroxyacyl-CoA dehydrogenase / 3a,7a,12a-trihydroxy-5b-cholest-24-enoyl-CoA hydratase / enoyl-CoA hydratase 2: Mfe2.
Step 8: 3alpha,7alpha-Dihydroxy-5beta-24-oxocholestanoyl-CoA <=> Chenodeoxycholoyl-CoA. Propanoyl-CoA + Chenodeoxycholoyl-CoA <=> CoA + 3alpha,7alpha-Dihydroxy-5beta-24-oxocholestanoyl-CoA (R04811, EC 2.3.1.176). Catalysed by sterol carrier protein 2: ScpX.

## Reaction sequence 56 (genes listed for only part of it)
Step 1: L-Glutamyl-tRNA(Glu) <=> (S)-4-Amino-5-oxopentanoate. Reaction R04109.
Step 2: (S)-4-Amino-5-oxopentanoate <=> 5-Aminolevulinate. Reaction R02272.
Step 3: 5-Aminolevulinate <=> Porphobilinogen. Reaction R00036 (Pbgs), as in step 2 of reaction sequence 10.
Step 4: Porphobilinogen <=> Hydroxymethylbilane. Reaction R00084 (l(3)02640), as in step 3 of reaction sequence 10.
Step 5: Hydroxymethylbilane <=> Uroporphyrinogen III. Reaction R03165 (Uros1), as in step 4 of reaction sequence 10.
Step 6: Uroporphyrinogen III <=> Coproporphyrinogen III. Reaction R03197 (Urod), as in step 5 of reaction sequence 10.
Step 7: Coproporphyrinogen III <=> Coproporphyrin III. Coproporphyrinogen III + 3 Oxygen <=> Coproporphyrin III + 3 Hydrogen peroxide (R04178, EC 1.3.3.15). Catalysed by protoporphyrinogen/coproporphyrinogen III oxidase: Ppox.
Step 8: Coproporphyrin III <=> Fe-coproporphyrin III. Fe-coproporphyrin III + 2 H+ <=> Coproporphyrin III + Fe2+ (R11329, EC 4.99.1.9). Catalysed by protoporphyrin/coproporphyrin ferrochelatase: FeCH.
Step 9: Fe-coproporphyrin III <=> Heme. Reaction R11522.

## Reaction sequence 57 (genes listed for only part of it)
Step 1: 4-Hydroxybenzoate + all-trans-Polyprenyl diphosphate <=> 4-Hydroxy-3-polyprenylbenzoate. all-trans-Polyprenyl diphosphate + 4-Hydroxybenzoate <=> 4-Hydroxy-3-polyprenylbenzoate + Diphosphate (R05000, EC 2.5.1.39). Catalysed by 4-hydroxybenzoate polyprenyltransferase: Coq2 (108730221).
Step 2: 4-Hydroxy-3-polyprenylbenzoate <=> 3,4-Dihydroxy-5-polyprenylbenzoate. Reaction R08770.
Step 3: 3,4-Dihydroxy-5-polyprenylbenzoate <=> 3-Methoxy-4-hydroxy-5-polyprenylbenzoate. 3,4-Dihydroxy-5-polyprenylbenzoate + S-Adenosyl-L-methionine <=> 3-Methoxy-4-hydroxy-5-polyprenylbenzoate + S-Adenosyl-L-homocysteine (R08771, EC 2.1.1.114). Catalysed by polyprenyldihydroxybenzoate methyltransferase / 3-demethylubiquinol 3-O-methyltransferase: Coq3 (108720437), 108727952.
Step 4: 3-Methoxy-4-hydroxy-5-polyprenylbenzoate <=> 2-Polyprenyl-6-methoxyphenol. Reaction R08772.
Step 5: 2-Polyprenyl-6-methoxyphenol <=> 2-Methoxy-6-all-trans-polyprenyl-1,4-benzoquinol. Reaction R13426.
Step 6: 2-Methoxy-6-all-trans-polyprenyl-1,4-benzoquinol <=> 5-Methoxy-2-methyl-3-(all-trans-polyprenyl)benzene-1,4-diol. S-Adenosyl-L-methionine + 2-Methoxy-6-all-trans-polyprenyl-1,4-benzoquinol <=> S-Adenosyl-L-homocysteine + 5-Methoxy-2-methyl-3-(all-trans-polyprenyl)benzene-1,4-diol (R09737, EC 2.1.1.201). Catalysed by 2-methoxy-6-polyprenyl-1,4-benzoquinol methylase: Coq5 (108723800).
Step 7: 5-Methoxy-2-methyl-3-(all-trans-polyprenyl)benzene-1,4-diol => 2-Polyprenyl-3-methyl-6-methoxy-1,4-benzoquinone. Reaction R13456.
Step 8: 2-Polyprenyl-3-methyl-6-methoxy-1,4-benzoquinone <=> 2-Polyprenyl-3-methyl-5-hydroxy-6-methoxy-1,4-benzoquinone. 2-Polyprenyl-3-methyl-6-methoxy-1,4-benzoquinone + NADH + Oxygen <=> 2-Polyprenyl-3-methyl-5-hydroxy-6-methoxy-1,4-benzoquinone + NAD+ + H2O (R13408, EC 1.14.13.253). Catalysed by 3-demethoxyubiquinone 3-hydroxylase (NADH): Coq7 (108731129).
Step 9: 2-Polyprenyl-3-methyl-5-hydroxy-6-methoxy-1,4-benzoquinone <=> Ubiquinone. 2-Polyprenyl-3-methyl-5-hydroxy-6-methoxy-1,4-benzoquinone + S-Adenosyl-L-methionine <=> Ubiquinone + S-Adenosyl-L-homocysteine (R08781, EC 2.1.1.64). Catalysed by polyprenyldihydroxybenzoate methyltransferase / 3-demethylubiquinol 3-O-methyltransferase: Coq3, 108727952.

## Reaction sequence 58 (genes listed for only part of it)
Step 1: Xanthine <=> Urate. Reaction R02103 (ry, 108723123), as in step 7 of reaction sequence 11. Alternatively: Reaction R02107 (ry, 108723123), as in step 7 of reaction sequence 11.
Step 2: Urate <=> 5-Hydroxyisourate. Urate + Oxygen + H2O <=> 5-Hydroxyisourate + Hydrogen peroxide (R02106, EC 1.7.3.3). Catalysed by urate oxidase: 108720882.
Step 3: 5-Hydroxyisourate <=> 5-Hydroxy-2-oxo-4-ureido-2,5-dihydro-1H-imidazole-5-carboxylate. 5-Hydroxyisourate + H2O <=> 5-Hydroxy-2-oxo-4-ureido-2,5-dihydro-1H-imidazole-5-carboxylate (R06601, EC 3.5.2.17). Catalysed by 5-hydroxyisourate hydrolase: 108720526.
Step 4: 5-Hydroxy-2-oxo-4-ureido-2,5-dihydro-1H-imidazole-5-carboxylate <=> (S)-Allantoin. Reaction R06604.
Step 5: (S)-Allantoin <=> Allantoate. (S)-Allantoin + H2O <=> Allantoate (R02425, EC 3.5.2.5). Catalysed by allantoinase: 108731706.
Step 6: Allantoate <=> Urea. Reaction R02422.

## Reaction sequence 59 (genes listed for only part of it)
Step 1: (GlcNAc)3 (Man)5 (Asn)1 <=> (GlcNAc)3 (Man)3 (Asn)1. G00013 + 2 H2O <=> G00014 + 2 alpha-D-Mannose (R05984, EC 3.2.1.114). Catalysed by alpha-mannosidase II: alpha-Man-IIa (108729453).
Step 2: (GlcNAc)3 (Man)3 (Asn)1 <=> (GlcNAc)4 (Man)3 (Asn)1. UDP-N-acetyl-D-glucosamine + G00014 <=> UDP + G00015 (R05985, EC 2.4.1.143). Catalysed by alpha-1,6-mannosyl-glycoprotein beta-1,2-N-acetylglucosaminyltransferase: Mgat2 (108728411).
Step 3: (GlcNAc)4 (Man)3 (Asn)1 <=> (GlcNAc)5 (Man)3 (Asn)1. UDP-N-acetyl-D-glucosamine + G00015 <=> UDP + G00019 (R05986, EC 2.4.1.144). Catalysed by beta-1,4-mannosyl-glycoprotein beta-1,4-N-acetylglucosaminyltransferase: Mgat3 (108725268).
Step 4: From the product of step 2: (GlcNAc)4 (Man)3 (Asn)1 <=> (GlcNAc)5 (Man)3 (Asn)1. UDP-N-acetyl-D-glucosamine + G00015 <=> UDP + G00020 (R05987, EC 2.4.1.145). Catalysed by alpha-1,3-mannosylglycoprotein beta-1,4-N-acetylglucosaminyltransferase A/B: Mgat4a (108722138).
Step 5: (GlcNAc)5 (Man)3 (Asn)1 <=> (GlcNAc)6 (Man)3 (Asn)1. Reaction R05991.
Step 6: (GlcNAc)6 (Man)3 (Asn)1 <=> (GlcNAc)7 (Man)3 (Asn)1. Reaction R05992.
Step 7: From the product of step 2: (GlcNAc)4 (Man)3 (Asn)1 <=> Core fucose. GDP-L-fucose + G00015 <=> GDP + Core fucose (R05988, EC 2.4.1.68). Catalysed by glycoprotein 6-alpha-L-fucosyltransferase: FucT6 (108720310).
Step 8: Core fucose <=> (Gal)2 (GlcNAc)4 (LFuc)1 (Man)3 (Asn)1. Reaction R05989.
Step 9: (Gal)2 (GlcNAc)4 (LFuc)1 (Man)3 (Asn)1 <=> DS 3. Reaction R05990.

## Reaction sequence 60 (genes listed for only part of it)
Step 1: UDP <=> dUDP. Reaction R02018 (RnrS), as in step 7 of reaction sequence 48.
Step 2: dUDP <=> dUTP. Reaction R02331 (nmdyn-D7, awd, 108731373), as in step 8 of reaction sequence 48.
Step 3: dUTP <=> dUMP. Reaction R02100.
Step 4: dUMP <=> dTMP. dUMP + 5,10-Methylenetetrahydrofolate <=> Dihydrofolate + dTMP (R02101, EC 2.1.1.45). Catalysed by thymidylate synthase: Ts (108721256).
Step 5: dTMP <=> dTDP. ATP + dTMP <=> ADP + dTDP (R02094, EC 2.7.4.9). Catalysed by dTMP kinase: 108731991.
Step 6: dTDP <=> dTTP. ATP + dTDP <=> ADP + dTTP (R02093, EC 2.7.4.6). Catalysed by nucleoside-diphosphate kinase: nmdyn-D7, awd, 108731373.

## Reaction sequence 61 (genes listed for only part of it)
Step 1: L-Tyrosine <=> 3-(4-Hydroxyphenyl)pyruvate. L-Tyrosine + 2-Oxoglutarate <=> 3-(4-Hydroxyphenyl)pyruvate + L-Glutamate (R00734, EC 2.6.1.1, 2.6.1.5). Catalysed by tyrosine aminotransferase: Tat; aspartate aminotransferase, mitochondrial: Got2 (108726706).
Step 2: 3-(4-Hydroxyphenyl)pyruvate <=> Homogentisate. Reaction R02521.
Step 3: Homogentisate <=> 4-Maleylacetoacetate. Homogentisate + Oxygen <=> 4-Maleylacetoacetate (R02519, EC 1.13.11.5). Catalysed by homogentisate 1,2-dioxygenase: hgo (108720958).
Step 4: 4-Maleylacetoacetate <=> 4-Fumarylacetoacetate (R03181, EC 5.2.1.2). Catalysed by maleylacetoacetate isomerase: 108720492.
Step 5: 4-Fumarylacetoacetate <=> Acetoacetate + Fumarate. Acetoacetate + Fumarate <=> 4-Fumarylacetoacetate + H2O (R01364, EC 3.7.1.2). Catalysed by fumarylacetoacetase: Faa (108724785).

## Reaction sequence 62 (genes listed for only part of it)
Step 1: (Glc)3 (GlcNAc)2 (Man)9 (Asn)1 <=> (Glc)2 (GlcNAc)2 (Man)9 (Asn)1. H2O + G00009 <=> beta-D-Glucose + G00171 (R05979, EC 3.2.1.106). Catalysed by mannosyl-oligosaccharide glucosidase: GCS1 (108726454).
Step 2: (Glc)2 (GlcNAc)2 (Man)9 (Asn)1 <=> (Glc)1 (GlcNAc)2 (Man)9 (Asn)1. H2O + G00171 <=> D-Glucose + G00010 (R05980, EC 3.2.1.207). Catalysed by mannosyl-oligosaccharide alpha-1,3-glucosidase: GCS2alpha (108731745).
Step 3: (Glc)1 (GlcNAc)2 (Man)9 (Asn)1 <=> (GlcNAc)2 (Man)9 (Asn)1. H2O + G00010 <=> D-Glucose + G00011 (R05981, EC 3.2.1.207). Catalysed by mannosyl-oligosaccharide alpha-1,3-glucosidase: GCS2alpha.
Step 4: (GlcNAc)2 (Man)9 (Asn)1 <=> (GlcNAc)2 (Man)8 (Asn)1. H2O + G00011 <=> D-Mannose + G10694 (R06722, EC 3.2.1.209). Catalysed by endoplasmic reticulum Man9GlcNAc2 1,2-alpha-mannosidase: alpha-Man-Ib (108726247).
Step 5: (GlcNAc)2 (Man)8 (Asn)1 <=> (GlcNAc)2 (Man)5 (Asn)1. Reaction R12479.

## Reaction sequence 63 (genes listed for only part of it)
Step 1: Keratan sulfate <=> (Gal)2 (GlcNAc)2 (S)3. Reaction R07805.
Step 2: (Gal)2 (GlcNAc)2 (S)3 <=> (Gal)2 (GlcNAc)2 (S)2. Reaction R07806.
Step 3: (Gal)2 (GlcNAc)2 (S)2 <=> (Gal)1 (GlcNAc)2 (S)2. G01977 + H2O <=> G13073 + D-Galactose (R07807, EC 3.2.1.23). Catalysed by beta-galactosidase: 108721600.
Step 4: (Gal)1 (GlcNAc)2 (S)2 <=> (Gal)1 (GlcNAc)2 (S)1. G13073 + H2O <=> G13074 + Sulfate (R07808, EC 3.1.6.14). Catalysed by N-acetylglucosamine-6-sulfatase: 108724863.
Step 5: (Gal)1 (GlcNAc)2 (S)1 <=> (Gal)1 (GlcNAc)1 (S)1. G13074 + H2O <=> G01391 + N-Acetyl-D-glucosamine (R07809, EC 3.2.1.52). Catalysed by hexosaminidase: Hexo1 (108730120).
- Alternative to steps 4-5: (Gal)1 (GlcNAc)2 (S)2 <=> (Gal)1 (GlcNAc)1 (S)1. G13073 + H2O <=> G01391 + N-Acetyl-D-glucosamine 6-sulfate (R07810, EC 3.2.1.52). Catalysed by hexosaminidase: Hexo1.

## Reaction sequence 64
Step 1: Octanoyl-[acp] <=> [Lipoyl-carrier protein E2]-N6-octanoyl-L-lysine. Octanoyl-[acp] + Lipoyl-carrier protein E2 <=> [Lipoyl-carrier protein E2]-N6-octanoyl-L-lysine + Acyl-carrier protein (R12427, EC 2.3.1.181). Catalysed by lipoyltransferase 1: Lipt1.
Step 2: [Lipoyl-carrier protein E2]-N6-octanoyl-L-lysine <=> Enzyme N6-(dihydrolipoyl)lysine. [Lipoyl-carrier protein E2]-N6-octanoyl-L-lysine + [Fe-S] cluster scaffold protein carrying a [4Fe-4S]2+ cluster + 2 S-Adenosyl-L-methionine + 2 Reduced [2Fe-2S] ferredoxin + 8 H+ <=> Enzyme N6-(dihydrolipoyl)lysine + [Fe-S] cluster scaffold protein + 2 Hydrogen sulfide + 4 Fe2+ + 2 L-Methionine + 2 5'-Deoxyadenosine + 2 Oxidized [2Fe-2S] ferredoxin (R12423, EC 2.8.1.8). Catalysed by lipoyl synthase: Las.
Step 3: From the substrate of step 1: Octanoyl-[acp] <=> [Glycine cleavage system H]-N6-octanoyl-L-lysine. Reaction R12428 (Lipt2), as in step 1 of reaction sequence 38.
Step 4: [Glycine cleavage system H]-N6-octanoyl-L-lysine <=> Dihydrolipoylprotein. Reaction R12424 (Las), as in step 2 of reaction sequence 38.

## Reaction sequence 65 (genes listed for only part of it)
Step 1: trans,trans-Farnesyl diphosphate <=> (2E,6E)-Farnesol. trans,trans-Farnesyl diphosphate + 2 H2O <=> (2E,6E)-Farnesol + 2 Orthophosphate (R08144, EC 3.1.3.-). Catalysed by farnesyl diphosphate phosphatase: 108722219.
Step 2: (2E,6E)-Farnesol <=> 2-trans,6-trans-Farnesal. Reaction R03264.

Name of this pathway: Metabolic pathways - Mycetomoellerius zeteki
KEGG pathway mzt01100
